66370.0 (lanl/friendlyNets): Carotenoid biosynthesis
Organism: Streptomyces flaveus
3 reactions and 1 gene.
The model file names no subsystems; reactions are grouped by the subsystem or pathway that their identifiers have in BiGG, VMH, KEGG or MetaCyc, so a group may be only a fragment of its pathway.

reaction | equation | compartment | EC | gene rule | PMID
Geranylgeranyl-diphosphate:geranylgeranyl-diphosphate geranylgeranyltransferase | 2 Geranylgeranyl diphosphate -> PPi + H+ + Prephytoene diphosphate | cytosol | 2.5.1.32, 2.5.1.99 | GGK87235.1 | -
prephytoene diphosphate:geranylgeranyl-diphosphate geranylgeranyltransferase | Prephytoene diphosphate -> 15-cis-Phytoene + PPi + H+ | cytosol | 2.5.1.32 | GGK87235.1 | -
prephytoene diphosphate:geranylgeranyl-diphosphate geranylgeranyltransferase | Prephytoene diphosphate -> Phytoene + PPi + H+ | cytosol | 2.5.1.32 | GGK87235.1 | -